RAW264_7_v2 (chebaleksandr/MACROPHAGE_BI_2018): Propanoate Metabolism
Organism: Mus musculus
3 reactions and 8 genes.

reaction | equation | compartment | EC | gene rule | PMID
2HBO: 2 HydroxybutyrateNAD oxidoreductase | 2-Hydroxybutyrate + Nicotinamide adenine dinucleotide <=> 2-Oxobutanoate + H+ + Nicotinamide adenine dinucleotide - reduced | cytoplasm | 1.1.1.27 | (Ldhal6b) or (Ldhc) or (Uevld) or (Ldhb and Ldha) or (Ldha) or (S0001) or (Ldhb) or (Ldhc) | -
AACOAT: Acetoacetyl-CoA:acetate CoA-transferase | Acetoacetate + ATP + Coenzyme A <=> Acetoacetyl-CoA + AMP + Diphosphate | cytoplasm | 6.2.1.16 | Aacs | -
MMSAD3m: Methylmalonate-semialdehyde dehydrogenase (acylating) | Coenzyme A + Malonate semialdehyde + Nicotinamide adenine dinucleotide => Acetyl-CoA + CO2 + Nicotinamide adenine dinucleotide - reduced | mitochondrion | 1.2.1, 1.2.1.18, 1.2.1.27 | Aldh6a1 | -